One subsystem of Model Exported from COBRA Toolbox (emilpaulitz/PCM), a genome-scale metabolic model of an organism or community that the file does not name: 29 reactions and 28 genes.

1. chlorophyllide-a:NADP+ oxidoreductase, EC 1.3.1.75
   NADPH + Divinyl chlorophyllide a <=> NADP+ + H+, proton + Chlorophyllide a  (chloroplast)
   Genes: ATws_4_5G26170

2. Chlorophyllide-a:NADP+ 7,8-oxidoreductase, EC 1.3.1.33
   NADP+ + Chlorophyllide a <=> NADPH + H+, proton + Protochlorophyllide  (chloroplast)
   Genes: ATws_4_4G34660 or ATws_4_5G52780

3. L-glutamate-semialdehyde: NADP+ oxidoreductase(L-glutamyl-tRNA(Glu)-forming), EC 1.2.1.70
   NADPH + H+, proton + L-Glutamyl-tRNA(Glu) <=> NADP+ + tRNA(Glu) + S-4-Amino-5-oxopentanoate  (chloroplast)

4. (S)-4-Amino-5-oxopentanoate 4,5-aminomutase, EC 5.4.3.8
   S-4-Amino-5-oxopentanoate => 5-Aminolevulinate  (chloroplast)
   Genes: ATws_4_3G44110 or ATws_4_5G61910

5. porphobilinogen synthase, EC 4.2.1.24
   2 5-Aminolevulinate => 2 H2O, water + H+, proton + Porphobilinogen  (chloroplast)
   Genes: ATws_4_1G62700

6. uroporphyrinogen I synthetase d0, EC 2.5.1.61
   H2O, water + 4 Porphobilinogen => 4 Ammonia + Hydroxymethylbilane  (chloroplast)
   Genes: ATws_4_5G16940

7. URO-synthase_d0, EC 4.2.1.75
   Hydroxymethylbilane <=> H2O, water + Uroporphyrinogen_III  (chloroplast)
   Genes: ATws_4_2G25740

8. Mg-protoporphyrin IX magnesio-lyase d0, EC 6.6.1.1
   H2O, water + Adenosine 5-triphosphate + Magnesium_cation + Protoporphyrin <=> Adenosine 5-diphosphate + Orthophosphate + 3 H+, proton + Magnesium_protoporphyrin  (chloroplast)
   Genes: (ATws_4_1G17450 and ATws_4_4G26050 and ATws_4_5G21380) or (ATws_4_1G17450 and ATws_4_5G21380 and ATws_4_5G44850)

9. chlorophyllide-a:NADP+ 7,8-oxidoreductase, EC 1.3.1.33
   NADP+ + Divinyl chlorophyllide a <=> NADPH + 3 H+, proton + Divinylprotochlorophyllide  (chloroplast)
   Genes: ATws_4_4G34660 or ATws_4_5G52780

10. chlorophyllide-a:NADP+ oxidoreductase, EC 1.3.1.75
   NADPH + H+, proton + Divinylprotochlorophyllide => NADP+ + Protochlorophyllide  (chloroplast)
   Genes: ATws_4_5G26170

11. chlorophyllide-a,NADPH:oxygen 7(1)-oxidoreductase (hydroxylating), EC 1.14.13.122
   NADPH + O2, oxygen + H+, proton + Chlorophyllide a => H2O, water + NADP+ + 7(1)-Hydroxychlorophyllide_a  (chloroplast)
   Genes: ATws_4_1G43050

12. Fe(II):oxygen oxidoreductase;, EC 1.16.3.1
   O2, oxygen + 4 H+, proton + 4 Fe2+ <=> 2 H2O, water + 4 Fe3+  (chloroplast)
   Genes: At2g40300 or At3g11050 or At3g56090 or At5g01600

13. 7(1)-hydroxychlorophyllide-a,NADPH:oxygen 7(1)-oxidoreductase, EC 1.14.13.122
   NADPH + O2, oxygen + H+, proton + 7(1)-Hydroxychlorophyllide_a => 2 H2O, water + NADP+ + Chlorophyllide_b  (chloroplast)
   Genes: ATws_4_1G43050

14. chlorophyll synthase, EC 2.5.1.62
   2 H+, proton + [PR010401] Phytyl_diphosphate + Chlorophyllide_b <=> Diphosphate, Pyrophosphate + [PR010401] Chlorophyll_b  (chloroplast)
   Genes: ATws_4_3G47100

15. chlorophyll synthase, EC 2.5.1.62
   H+, proton + Chlorophyllide a + [PR010401] Phytyl_diphosphate <=> Diphosphate, Pyrophosphate + [PR010401] Chlorophyll_a  (chloroplast)
   Genes: ATws_4_3G47100

16. chlorophyllide b reductase d0, EC 1.1.1.294
   NAD+ + 7(1)-Hydroxychlorophyll_a <=> NADH + [PR010401] Chlorophyll_b  (chloroplast)
   Genes: ATws_4_5G13700

17. chlorophyllide b reductase d0, EC 1.1.1.294
   NADP+ + 7(1)-Hydroxychlorophyll_a <=> NADPH + [PR010401] Chlorophyll_b  (chloroplast)
   Genes: ATws_4_5G13700

18. chlorophyllide b reductase d0, EC 1.1.1.294
   NAD+ + 7(1)-Hydroxychlorophyllide_a <=> NADH + H+, proton + Chlorophyllide_b  (chloroplast)
   Genes: ATws_4_5G13700

19. chlorophyllide-a oxygenase, EC 1.14.13.122
   2 NADPH + 2 O2, oxygen + 2 H+, proton + Chlorophyllide a => 3 H2O, water + 2 NADP+ + Chlorophyllide_b  (chloroplast)
   Genes: ATws_4_1G43050

20. chlorophyllide b reductase d0, EC 1.1.1.294
   NADP+ + 7(1)-Hydroxychlorophyllide_a <=> NADPH + H+, proton + Chlorophyllide_b  (chloroplast)
   Genes: ATws_4_5G13700

21. uroporphyrinogen III decarboxylase d0, EC 4.1.1.37
   4 H+, proton + Uroporphyrinogen_III => 4 CO2, carbon dioxide + Coproporphyrinogen_III  (chloroplast)
   Genes: ATws_4_2G39060 or ATws_4_3G23990

22. coproporphyrinogen III oxidase d0, EC 1.3.3.3
   O2, oxygen + 2 H+, proton + Coproporphyrinogen_III => 2 H2O, water + 2 CO2, carbon dioxide + Protoporphyrinogen_IX  (chloroplast)
   Genes: ATws_4_1G12430 or ATws_4_4G13810

23. protoporphyrinogen-IX:oxygen oxidoreductase, EC 1.3.3.4
   3 O2, oxygen + Protoporphyrinogen_IX => 3 Hydrogen peroxide + Protoporphyrin  (chloroplast)
   Genes: ATws_4_4G12190

24. protoheme ferro-lyase (protoporphyrin-forming), EC 4.98.1.1
   Protoporphyrin + Fe2+ <=> 2 H+, proton + Heme  (chloroplast)
   Genes: At2g30390 or At5g26030

25. magnesium-protoporphyrin IX monomethyl ester (oxidative) cyclase, EC 1.14.13.81
   NADPH + O2, oxygen + H+, proton + Magnesium protoporphyrin monomethyl ester => H2O, water + NADP+ + 13(1)-Hydroxy-magnesium-protoporphyrin IX 13-monomethyl ester  (chloroplast)
   Genes: ATws_4_3G52080

26. magnesium-protoporphyrin IX monomethyl ester (oxidative) cyclase, EC 1.14.13.81
   NADPH + O2, oxygen + H+, proton + 13(1)-Hydroxy-magnesium-protoporphyrin IX 13-monomethyl ester => 2 H2O, water + NADP+ + 13(1)-Oxo-magnesium-protoporphyrin IX 13-monomethyl ester  (chloroplast)
   Genes: ATws_4_3G52080

27. magnesium-protoporphyrin IX monomethyl ester (oxidative) cyclase, EC 1.14.13.81
   NADPH + O2, oxygen + 13(1)-Oxo-magnesium-protoporphyrin IX 13-monomethyl ester => 2 H2O, water + NADP+ + Divinylprotochlorophyllide  (chloroplast)
   Genes: ATws_4_3G52080

28. S-adenosyl-L-methionine:magnesium-protoporphyrin-IX O-methyltransferase, EC 2.1.1.11
   S-Adenosylmethionine + Magnesium_protoporphyrin <=> Adenosylhomocysteine + Magnesium protoporphyrin monomethyl ester  (chloroplast)
   Genes: ATws_4_4G32240

29. glutamate-tRNA synthetase, EC 6.1.1.17
   Adenosine 5-triphosphate + Glutamate + tRNA(Glu) => Diphosphate, Pyrophosphate + Adenosine 5-monophosphate + L-Glutamyl-tRNA(Glu)  (chloroplast)

Genes: ATws_4_3G44110, ATws_4_5G61910, ATws_4_4G12190, ATws_4_4G34660, ATws_4_5G52780, ATws_4_4G32240, ATws_4_5G26170, ATws_4_1G43050, ATws_4_1G62700, ATws_4_5G16940, ATws_4_2G25740, ATws_4_2G39060, ATws_4_3G23990, ATws_4_1G12430, ATws_4_4G13810, ATws_4_1G17450, ATws_4_4G26050, ATws_4_5G21380, ATws_4_5G44850, ATws_4_3G52080, ATws_4_3G47100, ATws_4_5G13700, At2g40300, At3g11050, At3g56090, At5g01600, At2g30390, At5g26030

Subsystem: porphyrin and chlorophyll metabolism